Cardiolipin Biosynthesis CL(i-12:0/i-14:0/i-15:0/i-20:0) (SMP0051885, PW052793)

Organism: Homo sapiens
Category: Disease

Description:
Cardiolipin (CL) is an important component of the inner mitochondrial membrane where it constitutes about 20% of the total lipid composition. It is essential for the optimal function of numerous enzymes that are involved in mitochondrial energy metabolism. (Wikipedia) Cardiolipin biosynthesis occurs mainly in the mitochondria, but there also exists an alternative synthesis route for CDP-diacylglycerol that takes place in the endoplasmic reticulum. This second route may supplement this pathway. All membrane-localized enzymes are coloured dark green in the image. First, dihydroxyacetone phosphate (or glycerone phosphate) from glycolysis is used by the cytosolic enzyme glycerol-3-phosphate dehydrogenase [NAD(+)] to synthesize sn-glycerol 3-phosphate. Second, the mitochondrial outer membrane enzyme glycerol-3-phosphate acyltransferase esterifies an acyl-group to the sn-1 position of sn-glycerol 3-phosphate to form 1-acyl-sn-glycerol 3-phosphate (lysophosphatidic acid or LPA). Third, the enzyme 1-acyl-sn-glycerol-3-phosphate acyltransferase converts LPA into phosphatidic acid (PA or 1,2-diacyl-sn-glycerol 3-phosphate) by esterifying an acyl-group to the sn-2 position of the glycerol backbone. PA is then transferred to the inner mitochondrial membrane to continue cardiolipin synthesis. Fourth, magnesium-dependent phosphatidate cytidylyltransferase catalyzes the conversion of PA into CDP-diacylglycerol. Fifth, CDP-diacylglycerol--glycerol-3-phosphate 3-phosphatidyltransferase synthesizes phosphatidylglycerophosphate (PGP). Sixth, phosphatidylglycerophosphatase and protein-tyrosine phosphatase dephosphorylates PGP to form phosphatidylglycerol (PG). Last, cardiolipin synthase catalyzes the synthesis of cardiolipin by transferring a phosphatidyl group from a second CDP-diacylglycerol to PG. It requires a divalent metal cation cofactor. Newly synthesized cardiolipins undergo remodeling, a process carried out by the enzyme tafazzin. A mutated tafazzin gene disrupts this post-synthetic remodeling and causes Barth syndrome (BTHS), an X-linked human disease (PMID: 16973164). BTHS patients seem to lack acyl specificity and consequently, many potential cardiolipin species can exist (PMID: 16226238).

Reactions:
1. NADH + Dihydroxyacetone phosphate + Hydrogen Ion => NAD + Glycerol 3-phosphate; enzyme: Glycerol-3-phosphate dehydrogenase [NAD(+)], cytoplasmic (GPD1)
2. Isododecanoyl-CoA + Glycerol 3-phosphate => Coenzyme A + LPA(i-12:0/0:0); enzyme: Glycerol-3-phosphate acyltransferase 1, mitochondrial (GPAM)
3. LPA(i-12:0/0:0) + Isotetradecanoyl-CoA => Coenzyme A + PA(i-12:0/i-14:0); enzyme: 1-acyl-sn-glycerol-3-phosphate acyltransferase epsilon (AGPAT5)
4. PA(i-12:0/i-14:0) + Cytidine triphosphate => Pyrophosphate + CDP-DG(i-12:0/i-14:0); enzyme: Phosphatidate cytidylyltransferase 2 (CDS2); EC 2.7.7.41
5. Glycerol 3-phosphate + CDP-DG(i-12:0/i-14:0) => Cytidine monophosphate + PGP(i-12:0/i-14:0); enzyme: CDP-diacylglycerol--glycerol-3-phosphate 3-phosphatidyltransferase, mitochondrial (PGS1); EC 2.7.8.5
6. PGP(i-12:0/i-14:0) + Water => PG(i-12:0/i-14:0) + Phosphate; enzyme: Phosphatidylglycerophosphatase and protein-tyrosine phosphatase 1 (PTPMT1)
7. CDP-DG(i-15:0/i-20:0) + PG(i-12:0/i-14:0) => Cytidine monophosphate + CL(i-12:0/i-14:0/i-15:0/i-20:0); enzyme: Cardiolipin synthase (CRLS1)

Linked pathways:
Glycolysis via Dihydroxyacetone phosphate

Proteins:
Phosphatidate cytidylyltransferase 2 (CDS2, O95674); Cardiolipin synthase (CRLS1, Q9UJA2); CDP-diacylglycerol--glycerol-3-phosphate 3-phosphatidyltransferase, mitochondrial (PGS1, Q32NB8); Glycerol-3-phosphate acyltransferase 1, mitochondrial (GPAM, Q9HCL2); Glycerol-3-phosphate dehydrogenase [NAD(+)], cytoplasmic (GPD1, P21695); Phosphatidylglycerophosphatase and protein-tyrosine phosphatase 1 (PTPMT1, Q8WUK0); 1-acyl-sn-glycerol-3-phosphate acyltransferase epsilon (AGPAT5, Q9NUQ2)

Metabolites:
CDP-DG(i-12:0/i-14:0); CDP-DG(i-15:0/i-20:0); CL(i-12:0/i-14:0/i-15:0/i-20:0); Coenzyme A; Cytidine monophosphate; Cytidine triphosphate; Dihydroxyacetone phosphate; Glycerol 3-phosphate; Hydrogen Ion; Isododecanoyl-CoA; Isotetradecanoyl-CoA; LPA(i-12:0/0:0); NAD; NADH; PA(i-12:0/i-14:0); PG(i-12:0/i-14:0); PGP(i-12:0/i-14:0); Phosphate; Pyrophosphate; Water

References:
PMID 16678169, PMID 21173190, PMID 22409430, PMID 18238778, PMID 16460752, PMID 24549054, PMID 7772607, PMID 14702039, PMID 17974005